Pathway: Glutathione metabolism - Acetivibrio thermocellus DSM 1313
KEGG pathway ctx00480
Organism: Acetivibrio thermocellus DSM 1313 (Prokaryotes > Bacteria > Clostridia > Acetivibrio)
Derived from the reference map by orthology, which does not show that the pathway is active here.
Class: Metabolism > Metabolism of other amino acids

## Reactions
- Cys-Gly => Glycine + L-Cysteine. Cys-Gly + H2O <=> L-Cysteine + Glycine (R00899, EC 3.4.13.-). Catalysed by dipeptidase D: Clo1313_0700.
- R-S-Cysteinylglycine => S-Substituted L-cysteine + Glycine. R-S-Cysteinylglycine + H2O <=> S-Substituted L-cysteine + Glycine (R04951, EC 3.4.13.-). Catalysed by dipeptidase D: Clo1313_0700.
- NADP+ => NADPH. Isocitrate + NADP+ <=> 2-Oxoglutarate + CO2 + NADPH + H+ (R00267, EC 1.1.1.42). Catalysed by isocitrate dehydrogenase: Clo1313_1944.
- Putrescine => Spermidine. S-Adenosylmethioninamine + Putrescine <=> 5'-Methylthioadenosine + Spermidine (R01920, EC 2.5.1.16). Catalysed by spermidine synthase: Clo1313_1530.
- Cadaverine => Aminopropylcadaverine. S-Adenosylmethioninamine + Cadaverine <=> 5'-Methylthioadenosine + Aminopropylcadaverine (R08359, EC 2.5.1.16). Catalysed by spermidine synthase: Clo1313_1530.

## Other genes on the map
- [EC:3.4.13.-]
